Cardiolipin Biosynthesis CL(20:5(5Z,8Z,11Z,14Z,17Z)/20:4(5Z,8Z,11Z,14Z)/20:5(5Z,8Z,11Z,14Z,17Z)/16:0) (SMP0250781)

Organism: Homo sapiens
Category: Metabolite Pathway / Metabolic

Description
Cardiolipin (CL) is an important component of the inner mitochondrial membrane where it constitutes about 20% of the total lipid composition. It is essential for the optimal function of numerous enzymes that are involved in mitochondrial energy metabolism (Wikipedia). Cardiolipin biosynthesis occurs mainly in the mitochondria, but there also exists an alternative synthesis route for CDP-diacylglycerol that takes place in the endoplasmic reticulum. This second route may supplement this pathway. All membrane-localized enzymes are coloured dark green in the image. First, dihydroxyacetone phosphate (or glycerone phosphate) from glycolysis is used by the cytosolic enzyme glycerol-3-phosphate dehydrogenase [NAD(+)] to synthesize sn-glycerol 3-phosphate. Second, the mitochondrial outer membrane enzyme glycerol-3-phosphate acyltransferase esterifies an acyl-group to the sn-1 position of sn-glycerol 3-phosphate to form 1-acyl-sn-glycerol 3-phosphate (lysophosphatidic acid or LPA). Third, the enzyme 1-acyl-sn-glycerol-3-phosphate acyltransferase converts LPA into phosphatidic acid (PA or 1,2-diacyl-sn-glycerol 3-phosphate) by esterifying an acyl-group to the sn-2 position of the glycerol backbone. PA is then transferred to the inner mitochondrial membrane to continue cardiolipin synthesis. Fourth, magnesium-dependent phosphatidate cytidylyltransferase catalyzes the conversion of PA into CDP-diacylglycerol. Fifth, CDP-diacylglycerol--glycerol-3-phosphate 3-phosphatidyltransferase synthesizes phosphatidylglycerophosphate (PGP). Sixth, phosphatidylglycerophosphatase and protein-tyrosine phosphatase dephosphorylates PGP to form phosphatidylglycerol (PG). Last, cardiolipin synthase catalyzes the synthesis of cardiolipin by transferring a phosphatidyl group from a second CDP-diacylglycerol to PG. It requires a divalent metal cation cofactor.

Reactions among these elements
1. Dihydroxyacetone phosphate + NADH => Glycerol 3-phosphate + NAD; enzyme: Glycerol-3-phosphate dehydrogenase [NAD(+)], cytoplasmic (GPD1)
2. Eicosapentaenoyl-CoA + Glycerol 3-phosphate => Coenzyme A + LysoPA(20:5(5Z,8Z,11Z,14Z,17Z)/0:0); enzyme: Glycerol-3-phosphate acyltransferase (GPAM)

Proteins
Glycerol-3-phosphate dehydrogenase [NAD(+)], cytoplasmic (GPD1, P21695); 1-Acyl-sn-glycerol-3-phosphate acyltransferase epsilon (AGPAT5, Q9NUQ2); Phosphatidate cytidylyltransferase 2 (CDS2, O95674); CDP-diacylglycerol--glycerol-3-phosphate 3-phosphatidyltransferase, mitochondrial (PGS1, Q32NB8); Phosphatidylglycerophosphatase and protein-tyrosine phosphatase 1 (PTPMT1, Q8WUK0); Cardiolipin synthase (CRLS1, Q9UJA2); Glycerol-3-phosphate acyltransferase

Genes in the diagram
GPAM

Metabolites
Arachidonyl-CoA; Coenzyme A; Cytidine monophosphate; Cytidine triphosphate; Dihydroxyacetone phosphate; Eicosapentaenoyl-CoA; Glycerol 3-phosphate; Hydrogen Ion; LysoPA(20:5(5Z,8Z,11Z,14Z,17Z)/0:0); NAD; NADH; PA(20:5(5Z,8Z,11Z,14Z,17Z)/20:4(5Z,8Z,11Z,14Z)); PG(16:0/16:0); Phosphate; Pyrophosphate; Water

References
PMID 16678169, PMID 21173190, PMID 22409430, PMID 16460752, PMID 24549054, PMID 7772607, PMID 14702039, PMID 17974005